# Cysteine and methionine metabolism - Peribacillus sp. RS7
KEGG pathway perr00270
Organism: Peribacillus sp. RS7 (Prokaryotes > Bacteria > Bacilli > Peribacillus)
Genes are placed on KEGG's reference pathway by orthology. The organism may not use every step.
Only part of this genome's gene assignments is listed here.
Class: Metabolism > Amino acid metabolism

## Reactions
  L-Methionine => S-Adenosyl-L-methionine. Orthophosphate + Diphosphate + S-Adenosyl-L-methionine <=> ATP + L-Methionine + H2O (R00177, EC 2.5.1.6). Catalysed by S-adenosylmethionine synthetase: metK (ACDZ29_07180).
  S-Adenosyl-L-methionine => S-Adenosylmethioninamine. S-Adenosyl-L-methionine + H+ <=> S-Adenosylmethioninamine + CO2 (R00178, EC 4.1.1.50). Catalysed by S-adenosylmethionine decarboxylase: speD (ACDZ29_02665), speD (ACDZ29_24305).
  2,3-Diketo-5-methylthiopentyl-1-phosphate <=> 2-Hydroxy-3-keto-5-methylthiopentenyl-1-phosphate (R07393, EC 5.3.2.5). Catalysed by 2,3-diketo-5-methylthiopentyl-1-phosphate enolase: mtnW (ACDZ29_25865).
  L-Cystathionine => L-Homocysteine. L-Cystathionine + H2O <=> L-Homocysteine + Ammonia + Pyruvate (R01286, EC 4.4.1.13). Catalysed by cysteine-S-conjugate beta-lyase: metC (ACDZ29_16155).
  L-Homocysteine => L-Methionine. S-Methyl-L-methionine + L-Homocysteine <=> 2 L-Methionine (R11063, EC 2.1.1.10). Catalysed by homocysteine S-methyltransferase: mmuM (ACDZ29_25120).
  L-Cysteine <=> Pyruvate. L-Cysteine + H2O <=> Hydrogen sulfide + Pyruvate + Ammonia (R00782, EC 4.4.1.13). Catalysed by cysteine-S-conjugate beta-lyase: metC.
  L-Cystine => Thiocysteine. L-Cystine + H2O <=> Pyruvate + Ammonia + Thiocysteine (R02408, EC 4.4.1.13). Catalysed by cysteine-S-conjugate beta-lyase: metC.
